One subsystem of Path2Models BMID000000140941, a genome-scale metabolic model of Clostridium tetani (strain Massachusetts / E88): 7 reactions and 18 genes.
The model assigns no subsystems; reactions are grouped by the KEGG pathway of their KEGG reaction, so a group may be only a fragment of its pathway. Arrows are two-way because the pipeline did not curate directions.

reaction | equation | compartment | EC | gene rule | PMID
L-Glutamine amidohydrolase | H2O + L-glutamine zwitterion <=> NH4(+) + L-glutamate | intracellular | 1.4.1.13, 1.4.7.1, 3.5.1.2, 3.5.1.38, 4.3.3.6, 6.3.5.4, 6.3.5.5 | glsA or CTC_RS00725 or MetaCyc_GJAM_740_MONOMER or MetaCyc_GJAM_509_MONOMER or MetaCyc_GJAM_1571_MONOMER or MetaCyc_GJAM_2232_MONOMER | -
L-glutamate:NAD+ oxidoreductase (deaminating) | H2O + NAD(+) + L-glutamate <=> H(+) + NADH(2-) + NH4(+) + 2-oxoglutarate | intracellular | 1.4.1.2, 1.4.1.3, 1.4.1.4 | CTC_RS06650 or CTC_RS06635 or CTC_RS06730 or gltA or MetaCyc_GJAM_1191_MONOMER | -
L-Glutamate:NADP+ oxidoreductase (deaminating) | H2O + NADP(+) + L-glutamate <=> H(+) + NH4(+) + 2-oxoglutarate + NADPH | intracellular | 1.4.1.13, 1.4.1.2, 1.4.1.3, 1.4.1.4 | CTC_RS06635 or CTC_RS06650 or CTC_RS06730 or gltA or MetaCyc_GJAM_740_MONOMER or MetaCyc_GJAM_2232_MONOMER | -
D-Glutamine amidohydrolase | NH4(+) + D-glutamate <=> D-glutamine + H2O | intracellular | 3.5.1.2, 3.5.1.35, 3.5.1.38 | glsA | -
glutamate racemase | L-glutamate <=> D-glutamate | intracellular | 5.1.1.3 | murI or MetaCyc_GJAM_363_MONOMER or MetaCyc_GJAM_219_MONOMER | -
UDP-N-acetylmuramoyl-L-alanine:D-glutamate ligase(ADP-forming) | H(+) + ADP + phosphate + UDP-N-acetylmuramoyl-L-alanyl-D-glutamate(4-) <=> UDP-N-acetylmuramoyl-L-alaninate(3-) + ATP + D-glutamate | intracellular | 6.3.2.9 | murD or MetaCyc_GJAM_171_MONOMER | -
UDP-N-acetylmuramate:L-alanine ligase (ADP-forming) | H(+) + UDP-N-acetylmuramoyl-L-alaninate(3-) + ADP + phosphate <=> ATP + L-alanine zwitterion + UDP-N-acetyl-alpha-D-muramate | intracellular | 6.3.2.8 | murC or MetaCyc_GJAM_139_MONOMER | -

Subsystem: D-Glutamine and D-glutamate metabolism